Carotenoid biosynthesis in Cyclobacterium marinum DSM 745
Subsystem of KBase model GCF_000222485.1, a genome-scale metabolic model of Cyclobacterium marinum DSM 745. It holds 3 reactions and 1 gene.
The model file names no subsystems; reactions are grouped by the subsystem or pathway that their identifiers have in BiGG, VMH, KEGG or MetaCyc, so a group may be only a fragment of its pathway.

1. Geranylgeranyl-diphosphate:geranylgeranyl-diphosphate geranylgeranyltransferase (rxn01489_c0), EC 2.5.1.32, 2.5.1.99
   2 Geranylgeranyl diphosphate -> PPi + H+ + Prephytoene diphosphate  (cytosol)
   Genes: CYCMA_RS06360

2. prephytoene diphosphate:geranylgeranyl-diphosphate geranylgeranyltransferase (rxn02945_c0), EC 2.5.1.32
   Prephytoene diphosphate -> PPi + H+ + 15-cis-Phytoene  (cytosol)
   Genes: CYCMA_RS06360

3. prephytoene diphosphate:geranylgeranyl-diphosphate geranylgeranyltransferase (rxn05031_c0), EC 2.5.1.32
   Prephytoene diphosphate -> PPi + H+ + Phytoene  (cytosol)
   Genes: CYCMA_RS06360